Fatty acid metabolism - Clostridium drakei
KEGG pathway cdrk01212
Organism: Clostridium drakei (Prokaryotes > Bacteria > Clostridia > Clostridium)
The steps and any description are KEGG's general ones. This genome's genes are matched to them by orthology.
Class: Pathway map

Fatty acid biosynthesis, elongation (module M00083, complete in this genome)
(1) Acetyl-[acyl-carrier protein] + Malonyl-[acyl-carrier protein] => Acetoacetyl-[acp]. Acetyl-[acyl-carrier protein] + Malonyl-[acyl-carrier protein] <=> Acetoacetyl-[acp] + CO2 + Acyl-carrier protein (R04355, EC 2.3.1.179). Catalysed by 3-oxoacyl-[acyl-carrier-protein] synthase II: B9W14_24255.
(2) Acetoacetyl-[acp] => (3R)-3-Hydroxybutanoyl-[acyl-carrier protein]. (3R)-3-Hydroxybutanoyl-[acyl-carrier protein] + NADP+ <=> Acetoacetyl-[acp] + NADPH + H+ (R04533, EC 1.1.1.100). Catalysed by 3-oxoacyl-[acyl-carrier protein] reductase: B9W14_15270, B9W14_16465, B9W14_19290, B9W14_21045, B9W14_24260.
(3) (3R)-3-Hydroxybutanoyl-[acyl-carrier protein] => But-2-enoyl-[acyl-carrier protein]. (3R)-3-Hydroxybutanoyl-[acyl-carrier protein] <=> But-2-enoyl-[acyl-carrier protein] + H2O (R04428, EC 4.2.1.59). Catalysed by 3-hydroxyacyl-[acyl-carrier-protein] dehydratase: B9W14_24245.
(4) But-2-enoyl-[acyl-carrier protein] => Butyryl-[acp]. Butyryl-[acp] + NAD+ <=> But-2-enoyl-[acyl-carrier protein] + NADH + H+ (R04429, EC 1.3.1.9). Catalysed by enoyl-[acyl-carrier protein] reductase II: B9W14_24270.
(5) Butyryl-[acp] + Malonyl-[acyl-carrier protein] => 3-Oxohexanoyl-[acp]. Butyryl-[acp] + Malonyl-[acyl-carrier protein] <=> 3-Oxohexanoyl-[acp] + CO2 + Acyl-carrier protein (R04952, EC 2.3.1.179). Catalysed by 3-oxoacyl-[acyl-carrier-protein] synthase II: B9W14_24255.
(6) 3-Oxohexanoyl-[acp] => (3R)-3-Hydroxyhexanoyl-[acyl-carrier protein]. (3R)-3-Hydroxyhexanoyl-[acyl-carrier protein] + NADP+ <=> 3-Oxohexanoyl-[acp] + NADPH + H+ (R04953, EC 1.1.1.100). Catalysed by 3-oxoacyl-[acyl-carrier protein] reductase: B9W14_15270, B9W14_16465, B9W14_19290, B9W14_21045, B9W14_24260.
(7) (3R)-3-Hydroxyhexanoyl-[acyl-carrier protein] => trans-Hex-2-enoyl-[acp]. (3R)-3-Hydroxyhexanoyl-[acyl-carrier protein] <=> trans-Hex-2-enoyl-[acp] + H2O (R04954, EC 4.2.1.59). Catalysed by 3-hydroxyacyl-[acyl-carrier-protein] dehydratase: B9W14_24245.
(8) trans-Hex-2-enoyl-[acp] => Hexanoyl-[acp]. Hexanoyl-[acp] + NAD+ <=> trans-Hex-2-enoyl-[acp] + NADH + H+ (R04955, EC 1.3.1.9). Catalysed by enoyl-[acyl-carrier protein] reductase II: B9W14_24270.
(9) Hexanoyl-[acp] + Malonyl-[acyl-carrier protein] => 3-Oxooctanoyl-[acp]. Hexanoyl-[acp] + Malonyl-[acyl-carrier protein] <=> 3-Oxooctanoyl-[acp] + CO2 + Acyl-carrier protein (R04957, EC 2.3.1.179). Catalysed by 3-oxoacyl-[acyl-carrier-protein] synthase II: B9W14_24255.
(10) 3-Oxooctanoyl-[acp] => (3R)-3-Hydroxyoctanoyl-[acyl-carrier protein]. (3R)-3-Hydroxyoctanoyl-[acyl-carrier protein] + NADP+ <=> 3-Oxooctanoyl-[acp] + NADPH + H+ (R04536, EC 1.1.1.100). Catalysed by 3-oxoacyl-[acyl-carrier protein] reductase: B9W14_15270, B9W14_16465, B9W14_19290, B9W14_21045, B9W14_24260.
(11) (3R)-3-Hydroxyoctanoyl-[acyl-carrier protein] => trans-Oct-2-enoyl-[acp]. (3R)-3-Hydroxyoctanoyl-[acyl-carrier protein] <=> trans-Oct-2-enoyl-[acp] + H2O (R04537, EC 4.2.1.59). Catalysed by 3-hydroxyacyl-[acyl-carrier-protein] dehydratase: B9W14_24245.
(12) trans-Oct-2-enoyl-[acp] => Octanoyl-[acp]. Octanoyl-[acp] + NAD+ <=> trans-Oct-2-enoyl-[acp] + NADH + H+ (R04958, EC 1.3.1.9). Catalysed by enoyl-[acyl-carrier protein] reductase II: B9W14_24270.
(13) Octanoyl-[acp] + Malonyl-[acyl-carrier protein] => 3-Oxodecanoyl-[acp]. Octanoyl-[acp] + Malonyl-[acyl-carrier protein] <=> 3-Oxodecanoyl-[acp] + CO2 + Acyl-carrier protein (R04960, EC 2.3.1.179). Catalysed by 3-oxoacyl-[acyl-carrier-protein] synthase II: B9W14_24255.
(14) 3-Oxodecanoyl-[acp] => (3R)-3-Hydroxydecanoyl-[acyl-carrier protein]. (3R)-3-Hydroxydecanoyl-[acyl-carrier protein] + NADP+ <=> 3-Oxodecanoyl-[acp] + NADPH (R04534, EC 1.1.1.100). Catalysed by 3-oxoacyl-[acyl-carrier protein] reductase: B9W14_15270, B9W14_16465, B9W14_19290, B9W14_21045, B9W14_24260.
(15) (3R)-3-Hydroxydecanoyl-[acyl-carrier protein] => trans-Dec-2-enoyl-[acp]. (3R)-3-Hydroxydecanoyl-[acyl-carrier protein] <=> trans-Dec-2-enoyl-[acp] + H2O (R04535, EC 4.2.1.59). Catalysed by 3-hydroxyacyl-[acyl-carrier-protein] dehydratase: B9W14_24245.
(16) trans-Dec-2-enoyl-[acp] => Decanoyl-[acp]. Decanoyl-[acp] + NAD+ <=> trans-Dec-2-enoyl-[acp] + NADH + H+ (R04961, EC 1.3.1.9). Catalysed by enoyl-[acyl-carrier protein] reductase II: B9W14_24270.
(17) Decanoyl-[acp] + Malonyl-[acyl-carrier protein] => 3-Oxododecanoyl-[acp]. Decanoyl-[acp] + Malonyl-[acyl-carrier protein] <=> 3-Oxododecanoyl-[acp] + CO2 + Acyl-carrier protein (R04963, EC 2.3.1.179). Catalysed by 3-oxoacyl-[acyl-carrier-protein] synthase II: B9W14_24255.
(18) 3-Oxododecanoyl-[acp] => (3R)-3-Hydroxydodecanoyl-[acyl-carrier protein]. (3R)-3-Hydroxydodecanoyl-[acyl-carrier protein] + NADP+ <=> 3-Oxododecanoyl-[acp] + NADPH + H+ (R04964, EC 1.1.1.100). Catalysed by 3-oxoacyl-[acyl-carrier protein] reductase: B9W14_15270, B9W14_16465, B9W14_19290, B9W14_21045, B9W14_24260.
(19) (3R)-3-Hydroxydodecanoyl-[acyl-carrier protein] => trans-Dodec-2-enoyl-[acp]. (3R)-3-Hydroxydodecanoyl-[acyl-carrier protein] <=> trans-Dodec-2-enoyl-[acp] + H2O (R04965, EC 4.2.1.59). Catalysed by 3-hydroxyacyl-[acyl-carrier-protein] dehydratase: B9W14_24245.
(20) trans-Dodec-2-enoyl-[acp] => Dodecanoyl-[acyl-carrier protein]. Dodecanoyl-[acyl-carrier protein] + NAD+ <=> trans-Dodec-2-enoyl-[acp] + NADH + H+ (R04724, EC 1.3.1.9). Catalysed by enoyl-[acyl-carrier protein] reductase II: B9W14_24270.
(21) Dodecanoyl-[acyl-carrier protein] + Malonyl-[acyl-carrier protein] => 3-Oxotetradecanoyl-[acp]. Dodecanoyl-[acyl-carrier protein] + Malonyl-[acyl-carrier protein] <=> 3-Oxotetradecanoyl-[acp] + CO2 + Acyl-carrier protein (R04726, EC 2.3.1.179). Catalysed by 3-oxoacyl-[acyl-carrier-protein] synthase II: B9W14_24255.
(22) 3-Oxotetradecanoyl-[acp] => (3R)-3-Hydroxytetradecanoyl-[acyl-carrier protein]. (3R)-3-Hydroxytetradecanoyl-[acyl-carrier protein] + NADP+ <=> 3-Oxotetradecanoyl-[acp] + NADPH + H+ (R04566, EC 1.1.1.100). Catalysed by 3-oxoacyl-[acyl-carrier protein] reductase: B9W14_15270, B9W14_16465, B9W14_19290, B9W14_21045, B9W14_24260.
(23) (3R)-3-Hydroxytetradecanoyl-[acyl-carrier protein] => trans-Tetradec-2-enoyl-[acp]. (3R)-3-Hydroxytetradecanoyl-[acyl-carrier protein] <=> trans-Tetradec-2-enoyl-[acp] + H2O (R04568, EC 4.2.1.59). Catalysed by 3-hydroxyacyl-[acyl-carrier-protein] dehydratase: B9W14_24245.
(24) trans-Tetradec-2-enoyl-[acp] => Tetradecanoyl-[acp]. Tetradecanoyl-[acp] + NAD+ <=> trans-Tetradec-2-enoyl-[acp] + NADH + H+ (R04966, EC 1.3.1.9). Catalysed by enoyl-[acyl-carrier protein] reductase II: B9W14_24270.
(25) Tetradecanoyl-[acp] + Malonyl-[acyl-carrier protein] => 3-Oxohexadecanoyl-[acp]. Tetradecanoyl-[acp] + Malonyl-[acyl-carrier protein] <=> 3-Oxohexadecanoyl-[acp] + CO2 + Acyl-carrier protein (R04968, EC 2.3.1.179). Catalysed by 3-oxoacyl-[acyl-carrier-protein] synthase II: B9W14_24255.
(26) 3-Oxohexadecanoyl-[acp] => (3R)-3-Hydroxypalmitoyl-[acyl-carrier protein]. (3R)-3-Hydroxypalmitoyl-[acyl-carrier protein] + NADP+ <=> 3-Oxohexadecanoyl-[acp] + NADPH + H+ (R04543, EC 1.1.1.100). Catalysed by 3-oxoacyl-[acyl-carrier protein] reductase: B9W14_15270, B9W14_16465, B9W14_19290, B9W14_21045, B9W14_24260.
(27) (3R)-3-Hydroxypalmitoyl-[acyl-carrier protein] => trans-Hexadec-2-enoyl-[acp]. (3R)-3-Hydroxypalmitoyl-[acyl-carrier protein] <=> trans-Hexadec-2-enoyl-[acp] + H2O (R04544, EC 4.2.1.59). Catalysed by 3-hydroxyacyl-[acyl-carrier-protein] dehydratase: B9W14_24245.
(28) trans-Hexadec-2-enoyl-[acp] => Hexadecanoyl-[acp]. Hexadecanoyl-[acp] + NAD+ <=> trans-Hexadec-2-enoyl-[acp] + NADH + H+ (R04969, EC 1.3.1.9). Catalysed by enoyl-[acyl-carrier protein] reductase II: B9W14_24270.

Fatty acid biosynthesis, initiation (module M00082, partly present)
(1) Acetyl-CoA => Malonyl-CoA. ATP + Acetyl-CoA + HCO3- <=> ADP + Orthophosphate + Malonyl-CoA (R00742, EC 6.4.1.2). Catalysed by acetyl-CoA carboxylase, biotin carboxylase subunit: B9W14_24240; acetyl-CoA carboxylase biotin carboxyl carrier protein: B9W14_24250.
(2) Malonyl-CoA => Malonyl-[acyl-carrier protein]. Malonyl-CoA + Acyl-carrier protein <=> CoA + Malonyl-[acyl-carrier protein] (R01626, EC 2.3.1.39). Catalysed by [acyl-carrier-protein] S-malonyltransferase: B9W14_24265.
(3) From the substrate of step 1: Acetyl-CoA => Acetyl-[acyl-carrier protein]. Reaction R01624. No gene is listed for this step.
(4) Acetyl-[acyl-carrier protein] + Malonyl-[acyl-carrier protein] => Acetoacetyl-[acp]. Reaction R04355 (B9W14_24255), as in step 1 of module M00083.
- Alternative to steps 3-4: Acetyl-CoA + Malonyl-[acyl-carrier protein] => Acetoacetyl-[acp]. Acetyl-CoA + Malonyl-[acyl-carrier protein] <=> Acetoacetyl-[acp] + CoA + CO2 (R10707, EC 2.3.1.180). Catalysed by 3-oxoacyl-[acyl-carrier-protein] synthase III: B9W14_00535, B9W14_24280.

Further reactions
- Hexanoyl-CoA => trans-Hex-2-enoyl-CoA. Hexanoyl-CoA + FAD <=> trans-Hex-2-enoyl-CoA + FADH2 (R04751, EC 1.3.8.1). Catalysed by butyryl-CoA dehydrogenase: B9W14_01140, B9W14_06515, B9W14_06715, B9W14_06730.
- 3-Oxohexanoyl-CoA <=> Butanoyl-CoA + Acetyl-CoA. Acetyl-CoA + Butanoyl-CoA <=> CoA + 3-Oxohexanoyl-CoA (R01177, EC 2.3.1.9). Catalysed by acetyl-CoA C-acetyltransferase: B9W14_01135, B9W14_06505, B9W14_06725, B9W14_22460.
- Butanoyl-CoA <=> Crotonoyl-CoA. Butanoyl-CoA + FAD <=> FADH2 + Crotonoyl-CoA (R01175, EC 1.3.8.1). Catalysed by butyryl-CoA dehydrogenase: B9W14_01140, B9W14_06515, B9W14_06715, B9W14_06730.
- Acetoacetyl-CoA <=> Acetyl-CoA. 2 Acetyl-CoA <=> CoA + Acetoacetyl-CoA (R00238, EC 2.3.1.9). Catalysed by acetyl-CoA C-acetyltransferase: B9W14_01135, B9W14_06505, B9W14_06725, B9W14_22460.
- Hexadecanoic acid => Palmitoyl-CoA. ATP + Hexadecanoic acid + CoA <=> AMP + Palmitoyl-CoA + Diphosphate (R01280, EC 6.2.1.3). Catalysed by long-chain-fatty-acid---CoA ligase: B9W14_01560.
- Hexadecanoyl-[acp] => 3-Oxostearoyl-[acp]. Hexadecanoyl-[acp] + Malonyl-[acyl-carrier protein] <=> 3-Oxostearoyl-[acp] + Acyl-carrier protein + CO2 (R07762, EC 2.3.1.179). Catalysed by 3-oxoacyl-[acyl-carrier-protein] synthase II: B9W14_24255.
- 3-Oxostearoyl-[acp] => (3R)-3-Hydroxyoctadecanoyl-[acyl-carrier protein]. 3-Oxostearoyl-[acp] + NADPH + H+ <=> (3R)-3-Hydroxyoctadecanoyl-[acyl-carrier protein] + NADP+ (R07763, EC 1.1.1.100). Catalysed by 3-oxoacyl-[acyl-carrier protein] reductase: B9W14_15270, B9W14_16465, B9W14_19290, B9W14_21045, B9W14_24260.
- (3R)-3-Hydroxyoctadecanoyl-[acyl-carrier protein] => (2E)-Octadecenoyl-[acp]. (3R)-3-Hydroxyoctadecanoyl-[acyl-carrier protein] <=> (2E)-Octadecenoyl-[acp] + H2O (R07764, EC 2.3.1.-, 4.2.1.-). Catalysed by 3-hydroxyacyl-[acyl-carrier-protein] dehydratase: B9W14_24245.
- (2E)-Octadecenoyl-[acp] => Octadecanoyl-[acyl-carrier protein]. (2E)-Octadecenoyl-[acp] + NADH + H+ <=> Octadecanoyl-[acyl-carrier protein] + NAD+ (R07765, EC 1.3.1.9). Catalysed by enoyl-[acyl-carrier protein] reductase II: B9W14_24270.

Modules complete in this genome
- beta-Oxidation, acyl-CoA synthesis (M00086)
- Fatty acid biosynthesis, elongation (M00083)
